# Sulfur metabolism - Campylobacter fetus subsp. testudinum pet-3
KEGG pathway cfp00920
Organism: Campylobacter fetus subsp. testudinum pet-3 (Prokaryotes > Bacteria > Campylobacterota > Campylobacter)
Genes are placed on KEGG's reference pathway by orthology. The organism may not use every step.
Class: Metabolism > Energy metabolism

Cysteine biosynthesis, serine => cysteine (module M00021, complete in this genome)
(1) L-Serine => O-Acetyl-L-serine. L-Serine + Acetyl-CoA <=> O-Acetyl-L-serine + CoA (R00586, EC 2.3.1.30). Catalysed by serine O-acetyltransferase: CR44_04535.
(2) O-Acetyl-L-serine + Hydrogen sulfide => L-Cysteine. O-Acetyl-L-serine + Hydrogen sulfide <=> L-Cysteine + Acetate (R00897, EC 2.5.1.47). Catalysed by cysteine synthase: CR44_04645.

Further reactions
  Sulfate <=> Adenylyl sulfate. ATP + Sulfate <=> Diphosphate + Adenylyl sulfate (R00529, EC 2.7.7.4). Catalysed by sulfate adenylyltransferase: CR44_02095.
  3'-Phosphoadenylyl sulfate => Adenylyl sulfate. 3'-Phosphoadenylyl sulfate + H2O <=> Adenylyl sulfate + Orthophosphate (R00508, EC 3.1.3.7). Catalysed by 3'(2'), 5'-bisphosphate nucleotidase: CR44_00955.
  Acrylic acid <=> Propanoate (R13556, EC 1.3.-.-). Catalysed by acrylate reductase flavoprotein subunit: CR44_00720.
  L-Homoserine => O-Succinyl-L-homoserine. Succinyl-CoA + L-Homoserine <=> CoA + O-Succinyl-L-homoserine (R01777, EC 2.3.1.46). Catalysed by homoserine O-acetyltransferase/O-succinyltransferase: metX (CR44_03135).

Modules complete in this genome
  Cysteine biosynthesis, serine => cysteine (M00021)
